Pathway: Biosynthesis of amino acids - Thermofilum adornatum 1505
KEGG pathway tcb01230
Organism: Thermofilum adornatum 1505 (Prokaryotes > Archaea > Thermoproteota > Thermofilum)
Genes are placed on KEGG's reference pathway by orthology. The organism may not use every step.
Class: Pathway map

This map presents a modular architecture of the biosynthesis pathways of twenty amino acids, which may be viewed as consisting of the core part and its extensions. The core part is the KEGG module for conversion of three-carbon compounds from glyceraldehyde-3P to pyruvate, together with the pathways around serine and glycine. This KEGG module is the most conserved one in the KEGG MODULE database and is found in almost all the completely sequenced genomes. The extensions are the pathways containing the reaction modules RM001, RM033, RM032, and RM002 for biosynthesis of branched-chain amino acids (left) and basic amino acids (bottom), and the pathways for biosynthesis of histidine and aromatic amino acids (top right). It is interesting to note that the so-called essential amino acids that cannot be synthesized in human and other organisms generally appear in these extensions. Furthermore, the bottom extension of basic amino acids appears to be most divergent containing multiple pathways for lysine biosynthesis and multiple gene sets for arginine biosynthesis.

[Glycolysis, core module involving three-carbon compounds (module M00002, complete in this genome)]
1. Glycerone phosphate <=> D-Glyceraldehyde 3-phosphate. D-Glyceraldehyde 3-phosphate <=> Glycerone phosphate (R01015, EC 5.3.1.1). Catalysed by triosephosphate isomerase (TIM): TCARB_0229.
2. D-Glyceraldehyde 3-phosphate <=> 3-Phospho-D-glyceroyl phosphate. D-Glyceraldehyde 3-phosphate + Orthophosphate + NAD+ <=> 3-Phospho-D-glyceroyl phosphate + NADH + H+ (R01061, EC 1.2.1.12). Catalysed by glyceraldehyde 3-phosphate dehydrogenase (phosphorylating): TCARB_0125.
3. 3-Phospho-D-glyceroyl phosphate <=> 3-Phospho-D-glycerate. ATP + 3-Phospho-D-glycerate <=> ADP + 3-Phospho-D-glyceroyl phosphate (R01512, EC 2.7.2.3). Catalysed by phosphoglycerate kinase: TCARB_0143.
4. 3-Phospho-D-glycerate <=> 2-Phospho-D-glycerate. 2-Phospho-D-glycerate <=> 3-Phospho-D-glycerate (R01518, EC 5.4.2.12). Catalysed by 2,3-bisphosphoglycerate-independent phosphoglycerate mutase: TCARB_0112.
5. 2-Phospho-D-glycerate <=> Phosphoenolpyruvate. 2-Phospho-D-glycerate <=> Phosphoenolpyruvate + H2O (R00658, EC 4.2.1.11). Catalysed by enolase 1/2/3: TCARB_1380.
6. Phosphoenolpyruvate => Pyruvate. ATP + Pyruvate <=> ADP + Phosphoenolpyruvate (R00200, EC 2.7.1.40). Catalysed by pyruvate kinase: TCARB_1601.

[Pentose phosphate pathway, archaea, fructose-6P => ribose-5P (module M00580, complete in this genome)]
1. D-Fructose 6-phosphate <=> D-arabino-Hex-3-ulose 6-phosphate. D-arabino-Hex-3-ulose 6-phosphate <=> D-Fructose 6-phosphate (R05339, EC 5.3.1.27). Catalysed by 6-phospho-3-hexuloisomerase: TCARB_1741.
2. D-arabino-Hex-3-ulose 6-phosphate <=> D-Ribulose 5-phosphate. D-Ribulose 5-phosphate + Formaldehyde <=> D-arabino-Hex-3-ulose 6-phosphate (R05338, EC 4.1.2.43). Catalysed by 3-hexulose-6-phosphate synthase: TCARB_1644.
3. D-Ribulose 5-phosphate <=> D-Ribose 5-phosphate. D-Ribose 5-phosphate <=> D-Ribulose 5-phosphate (R01056, EC 5.3.1.6). Catalysed by ribose 5-phosphate isomerase A: TCARB_1597; ribose 5-phosphate isomerase B: TCARB_0988.

[Further reactions]
- L-Aspartate 4-semialdehyde => (2S,4S)-4-Hydroxy-2,3,4,5-tetrahydrodipicolinate. L-Aspartate 4-semialdehyde + Pyruvate <=> (2S,4S)-4-Hydroxy-2,3,4,5-tetrahydrodipicolinate + H2O (R10147, EC 4.3.3.7). Catalysed by 4-hydroxy-tetrahydrodipicolinate synthase: TCARB_1116.
- N-Succinyl-LL-2,6-diaminoheptanedioate => LL-2,6-Diaminoheptanedioate. N-Succinyl-LL-2,6-diaminoheptanedioate + H2O <=> Succinate + LL-2,6-Diaminoheptanedioate (R02734, EC 3.5.1.18). Catalysed by succinyl-diaminopimelate desuccinylase: TCARB_1585.
- L-Homocysteine => L-Methionine. 5-Methyltetrahydropteroyltri-L-glutamate + L-Homocysteine <=> Tetrahydropteroyltri-L-glutamate + L-Methionine (R04405, EC 2.1.1.14). Catalysed by 5-methyltetrahydropteroyltriglutamate--homocysteine methyltransferase: TCARB_1215.
- L-Threonine => 2-Oxobutanoate. L-Threonine <=> 2-Oxobutanoate + Ammonia (R00996, EC 4.3.1.19). Catalysed by threonine dehydratase: TCARB_1908.
- L-Methionine => S-Adenosyl-L-methionine. Orthophosphate + Diphosphate + S-Adenosyl-L-methionine <=> ATP + L-Methionine + H2O (R00177, EC 2.5.1.6). Catalysed by S-adenosylmethionine synthetase: TCARB_0071.
- Indoleglycerol phosphate => L-Tryptophan. L-Serine + Indoleglycerol phosphate <=> L-Tryptophan + D-Glyceraldehyde 3-phosphate + H2O (R02722, EC 4.2.1.20). Catalysed by tryptophan synthase beta chain: TCARB_0220.
- Carbamoyl phosphate + L-Ornithine => L-Citrulline. Carbamoyl phosphate + L-Ornithine <=> Orthophosphate + L-Citrulline (R01398, EC 2.1.3.3). Catalysed by ornithine carbamoyltransferase: TCARB_1677.
- O-Phospho-L-homoserine => L-Threonine. O-Phospho-L-homoserine + H2O <=> L-Threonine + Orthophosphate (R01466, EC 4.2.3.1). Catalysed by threonine synthase: TCARB_1023.
- D-Fructose 1,6-bisphosphate <=> D-Glyceraldehyde 3-phosphate. D-Fructose 1,6-bisphosphate <=> Glycerone phosphate + D-Glyceraldehyde 3-phosphate (R01068, EC 4.1.2.13). Catalysed by fructose-bisphosphate aldolase, class I: TCARB_0585; fructose-bisphosphate aldolase / 2-amino-3,7-dideoxy-D-threo-hept-6-ulosonate synthase: TCARB_0208, TCARB_1172.
- (S)-1-Pyrroline-5-carboxylate => L-Proline. L-Proline + NADP+ <=> (S)-1-Pyrroline-5-carboxylate + NADPH + H+ (R01251, EC 1.5.1.2). Catalysed by pyrroline-5-carboxylate reductase: TCARB_1251.
- Phenylpyruvate => L-Phenylalanine. L-Phenylalanine + 2-Oxoglutarate <=> Phenylpyruvate + L-Glutamate (R00694, EC 2.6.1.1). Catalysed by aspartate aminotransferase: TCARB_1351, TCARB_1512.
- 3-(4-Hydroxyphenyl)pyruvate => L-Tyrosine. L-Tyrosine + 2-Oxoglutarate <=> 3-(4-Hydroxyphenyl)pyruvate + L-Glutamate (R00734, EC 2.6.1.1). Catalysed by aspartate aminotransferase: TCARB_1351, TCARB_1512.
- O-Acetyl-L-serine + Hydrogen sulfide => L-Cysteine. O-Acetyl-L-serine + Hydrogen sulfide <=> L-Cysteine + Acetate (R00897, EC 2.5.1.47, 2.5.1.65). Catalysed by cysteine synthase: TCARB_0795; cysteine synthase / O-phosphoserine sulfhydrylase / cystathionine beta-synthase: TCARB_1222.
- L-Serine + L-Homocysteine => L-Cystathionine. L-Serine + L-Homocysteine <=> L-Cystathionine + H2O (R01290, EC 4.2.1.22). Catalysed by cysteine synthase / O-phosphoserine sulfhydrylase / cystathionine beta-synthase: TCARB_1222.
- D-Ribose 5-phosphate => 5-Phospho-alpha-D-ribose 1-diphosphate. ATP + D-Ribose 5-phosphate <=> AMP + 5-Phospho-alpha-D-ribose 1-diphosphate (R01049, EC 2.7.6.1). Catalysed by ribose-phosphate pyrophosphokinase: TCARB_1586, TCARB_1657.
- Pyruvate => Oxaloacetate. ATP + Pyruvate + HCO3- <=> ADP + Orthophosphate + Oxaloacetate (R00344, EC 6.4.1.1). Catalysed by pyruvate carboxylase subunit A: TCARB_1387.
- L-Aspartate <=> Oxaloacetate. L-Aspartate + 2-Oxoglutarate <=> Oxaloacetate + L-Glutamate (R00355, EC 2.6.1.1). Catalysed by aspartate aminotransferase: TCARB_1351, TCARB_1512.
- L-Glutamate => L-Glutamine. ATP + L-Glutamate + Ammonia <=> ADP + Orthophosphate + L-Glutamine (R00253, EC 6.3.1.2). Catalysed by glutamine synthetase: TCARB_0400.
- L-Glutamine => L-Glutamate. 2 L-Glutamate + NADP+ <=> L-Glutamine + 2-Oxoglutarate + NADPH + H+ (R00114, EC 1.4.1.13). Catalysed by glutamate synthase (NADPH) small chain: TCARB_1074.
- L-Serine => Pyruvate. L-Serine <=> Pyruvate + Ammonia (R00220, EC 4.3.1.19). Catalysed by threonine dehydratase: TCARB_1908.
- 2-Oxoglutarate <=> L-Glutamate. L-Alanine + 2-Oxoglutarate <=> Pyruvate + L-Glutamate (R00258, EC 2.6.1.2). Catalysed by alanine-synthesizing transaminase: TCARB_1284.
- (S)-1-Pyrroline-5-carboxylate => L-Proline. L-Proline + NAD+ <=> (S)-1-Pyrroline-5-carboxylate + NADH + H+ (R01248, EC 1.5.1.2). Catalysed by pyrroline-5-carboxylate reductase: TCARB_1251.
- O-Phospho-L-serine => L-Cysteine. O-Phospho-L-serine + Hydrogen sulfide <=> L-Cysteine + Orthophosphate (R07274, EC 2.5.1.47, 2.5.1.65). Catalysed by cysteine synthase: TCARB_0795; cysteine synthase / O-phosphoserine sulfhydrylase / cystathionine beta-synthase: TCARB_1222.

[Modules complete in this genome]
- Glycolysis, core module involving three-carbon compounds (M00002)
- PRPP biosynthesis, ribose-5P => PRPP (M00005)
- Pentose phosphate pathway, archaea, fructose-6P => ribose-5P (M00580)
